Rectum.out.p_ctg.gfa.seq.fa.len.linear.fa.bin.313 (ParkinsonLab/ChickenGIT_modeling): TCA cycle VI (Helicobacter)
Organism: an organism or community that the file does not name
14 reactions and 2 genes.

1. citrate hydroxymutase, EC 4.2.1.3, 4.2.1.4
   Citrate ⇌ Isocitrate  (cytosol)
   Genes: Rectum_out_p_ctg_gfa_seq_fa_len_linear_f_588561_586654
   KEGG R01324; MetaNetX MNXR95384

2. Isocitrate:NADP+ oxidoreductase (decarboxylating), EC 1.1.1.42
   NADP + Isocitrate → CO2 + NADPH + 2-Oxoglutarate  (cytosol)
   Genes: Rectum_out_p_ctg_gfa_seq_fa_len_linear_f_590067_591050
   KEGG R00267; MetaNetX MNXR100781

3. Isocitrate:NADP+ oxidoreductase (decarboxylating), EC 1.1.1.42
   NADP + Isocitrate ⇌ H+ + NADPH + Oxalosuccinate  (cytosol)
   Genes: Rectum_out_p_ctg_gfa_seq_fa_len_linear_f_590067_591050
   KEGG R01899; MetaNetX MNXR105340

4. oxalosuccinate carboxy-lyase (2-oxoglutarate-forming), EC 1.1.1.42
   H+ + Oxalosuccinate → CO2 + 2-Oxoglutarate  (cytosol)
   Genes: Rectum_out_p_ctg_gfa_seq_fa_len_linear_f_590067_591050
   KEGG R00268; MetaNetX MNXR105305

5. Isocitrate:NADP+ oxidoreductase, EC 1.1.1.42
   NADP + D-threo-Isocitric acid ⇌ H+ + NADPH + Oxalosuccinate  (cytosol)
   Genes: Rectum_out_p_ctg_gfa_seq_fa_len_linear_f_590067_591050

6. Isocitrate:NADP+ oxidoreductase, EC 1.1.1.42
   NADP + D-erythro-Isocitric acid ⇌ H+ + NADPH + Oxalosuccinate  (cytosol)
   Genes: Rectum_out_p_ctg_gfa_seq_fa_len_linear_f_590067_591050

7. isocitrate hydro-lyase (cis-aconitate-forming), EC 4.2.1.3, 4.2.1.4
   Isocitrate ⇌ H2O + cis-Aconitate  (cytosol)
   Genes: Rectum_out_p_ctg_gfa_seq_fa_len_linear_f_588561_586654
   KEGG R01900; MetaNetX MNXR95387

8. citrate hydro-lyase (cis-aconitate-forming), EC 4.2.1.3, 4.2.1.4
   Citrate ⇌ H2O + cis-Aconitate  (cytosol)
   Genes: Rectum_out_p_ctg_gfa_seq_fa_len_linear_f_588561_586654
   KEGG R01325; MetaNetX MNXR95386

9. isocitrate hydro-lyase (cis-aconitate-forming), EC 4.2.1.3, 4.2.1.4
   D-threo-Isocitric acid ⇌ H2O + cis-Aconitate  (cytosol)
   Genes: Rectum_out_p_ctg_gfa_seq_fa_len_linear_f_588561_586654

10. isocitrate hydro-lyase (cis-aconitate-forming), EC 4.2.1.3, 4.2.1.4
   D-erythro-Isocitric acid ⇌ H2O + cis-Aconitate  (cytosol)
   Genes: Rectum_out_p_ctg_gfa_seq_fa_len_linear_f_588561_586654

11. citrate hydroxymutase, EC 4.2.1.3, 4.2.1.4
   Citrate ⇌ D-threo-Isocitric acid  (cytosol)
   Genes: Rectum_out_p_ctg_gfa_seq_fa_len_linear_f_588561_586654

12. Isocitrate:NADP+ oxidoreductase (decarboxylating), EC 1.1.1.42
   NADP + D-threo-Isocitric acid → CO2 + NADPH + 2-Oxoglutarate  (cytosol)
   Genes: Rectum_out_p_ctg_gfa_seq_fa_len_linear_f_590067_591050

13. citrate hydroxymutase, EC 4.2.1.3, 4.2.1.4
   Citrate ⇌ D-erythro-Isocitric acid  (cytosol)
   Genes: Rectum_out_p_ctg_gfa_seq_fa_len_linear_f_588561_586654

14. Isocitrate:NADP+ oxidoreductase (decarboxylating), EC 1.1.1.42
   NADP + D-erythro-Isocitric acid → CO2 + NADPH + 2-Oxoglutarate  (cytosol)
   Genes: Rectum_out_p_ctg_gfa_seq_fa_len_linear_f_590067_591050

Genes: Rectum_out_p_ctg_gfa_seq_fa_len_linear_f_590067_591050, Rectum_out_p_ctg_gfa_seq_fa_len_linear_f_588561_586654